A KEGG organism pathway
Organism: Malus sylvestris (European crab apple) (Eukaryotes > Plants > Eudicots > Rose family) (part 1 of 13)
Genes are placed on KEGG's reference pathway by orthology. The organism may not use every step.

[Reaction sequence 1 (genes listed for only part of it)]
1. Palmitoyl-CoA <=> trans-Hexadec-2-enoyl-CoA. Palmitoyl-CoA + FAD <=> trans-Hexadec-2-enoyl-CoA + FADH2 (R01279, EC 1.3.3.6). Catalysed by acyl-CoA oxidase: LOC126597486 (126597486), LOC126604241 (126604241), LOC126610360 (126610360), LOC126619404 (126619404), LOC126620013 (126620013), LOC126623032 (126623032).
2. trans-Hexadec-2-enoyl-CoA <=> (S)-3-Hydroxyhexadecanoyl-CoA. (S)-3-Hydroxyhexadecanoyl-CoA <=> trans-Hexadec-2-enoyl-CoA + H2O (R04738, EC 4.2.1.17). Catalysed by enoyl-CoA hydratase: ECHIA (126608142); enoyl-CoA hydratase/3-hydroxyacyl-CoA dehydrogenase: 126594144, MFP2 (126596801).
3. (S)-3-Hydroxyhexadecanoyl-CoA <=> 3-Oxopalmitoyl-CoA. (S)-3-Hydroxyhexadecanoyl-CoA + NAD+ <=> 3-Oxopalmitoyl-CoA + NADH + H+ (R04737, EC 1.1.1.211, 1.1.1.35). Catalysed by enoyl-CoA hydratase/3-hydroxyacyl-CoA dehydrogenase: 126594144, MFP2.
4. 3-Oxopalmitoyl-CoA <=> Tetradecanoyl-CoA + Acetyl-CoA. Reaction R03991. No gene is listed for this step.
5. Tetradecanoyl-CoA <=> trans-Tetradec-2-enoyl-CoA. Tetradecanoyl-CoA + FAD <=> trans-Tetradec-2-enoyl-CoA + FADH2 (R03990, EC 1.3.3.6). Catalysed by acyl-CoA oxidase: LOC126597486, LOC126604241, LOC126610360, LOC126619404, LOC126620013, LOC126623032.
6. trans-Tetradec-2-enoyl-CoA <=> (S)-3-Hydroxytetradecanoyl-CoA. (S)-3-Hydroxytetradecanoyl-CoA <=> trans-Tetradec-2-enoyl-CoA + H2O (R04740, EC 4.2.1.17). Catalysed by enoyl-CoA hydratase: ECHIA; enoyl-CoA hydratase/3-hydroxyacyl-CoA dehydrogenase: 126594144, MFP2.
7. (S)-3-Hydroxytetradecanoyl-CoA <=> 3-Oxotetradecanoyl-CoA. (S)-3-Hydroxytetradecanoyl-CoA + NAD+ <=> 3-Oxotetradecanoyl-CoA + NADH (R04739, EC 1.1.1.211, 1.1.1.35). Catalysed by enoyl-CoA hydratase/3-hydroxyacyl-CoA dehydrogenase: 126594144, MFP2.
8. 3-Oxotetradecanoyl-CoA <=> Lauroyl-CoA + Acetyl-CoA. Reaction R03858. No gene is listed for this step.
9. Lauroyl-CoA <=> 2-trans-Dodecenoyl-CoA. Lauroyl-CoA + FAD <=> 2-trans-Dodecenoyl-CoA + FADH2 (R03857, EC 1.3.3.6). Catalysed by acyl-CoA oxidase: LOC126597486, LOC126604241, LOC126610360, LOC126619404, LOC126620013, LOC126623032.
10. 2-trans-Dodecenoyl-CoA <=> (S)-3-Hydroxydodecanoyl-CoA. (S)-3-Hydroxydodecanoyl-CoA <=> 2-trans-Dodecenoyl-CoA + H2O (R04170, EC 4.2.1.17). Catalysed by enoyl-CoA hydratase: ECHIA; enoyl-CoA hydratase/3-hydroxyacyl-CoA dehydrogenase: 126594144, MFP2.
11. (S)-3-Hydroxydodecanoyl-CoA <=> 3-Oxododecanoyl-CoA. (S)-3-Hydroxydodecanoyl-CoA + NAD+ <=> 3-Oxododecanoyl-CoA + NADH + H+ (R04741, EC 1.1.1.211, 1.1.1.35). Catalysed by enoyl-CoA hydratase/3-hydroxyacyl-CoA dehydrogenase: 126594144, MFP2.
12. 3-Oxododecanoyl-CoA <=> Decanoyl-CoA + Acetyl-CoA. Reaction R04742. No gene is listed for this step.
13. Decanoyl-CoA <=> trans-Dec-2-enoyl-CoA. Decanoyl-CoA + FAD <=> trans-Dec-2-enoyl-CoA + FADH2 (R04754, EC 1.3.3.6). Catalysed by acyl-CoA oxidase: LOC126597486, LOC126604241, LOC126610360, LOC126619404, LOC126620013, LOC126623032.
14. trans-Dec-2-enoyl-CoA <=> (S)-Hydroxydecanoyl-CoA. (S)-Hydroxydecanoyl-CoA <=> trans-Dec-2-enoyl-CoA + H2O (R04744, EC 4.2.1.17). Catalysed by enoyl-CoA hydratase: ECHIA; enoyl-CoA hydratase/3-hydroxyacyl-CoA dehydrogenase: 126594144, MFP2.
15. (S)-Hydroxydecanoyl-CoA <=> 3-Oxodecanoyl-CoA. (S)-Hydroxydecanoyl-CoA + NAD+ <=> 3-Oxodecanoyl-CoA + NADH + H+ (R04743, EC 1.1.1.211, 1.1.1.35). Catalysed by enoyl-CoA hydratase/3-hydroxyacyl-CoA dehydrogenase: 126594144, MFP2.
16. 3-Oxodecanoyl-CoA <=> Octanoyl-CoA + Acetyl-CoA. Reaction R03778. No gene is listed for this step.
17. Octanoyl-CoA <=> trans-Oct-2-enoyl-CoA. Octanoyl-CoA + FAD <=> trans-Oct-2-enoyl-CoA + FADH2 (R03777, EC 1.3.3.6). Catalysed by acyl-CoA oxidase: LOC126597486, LOC126604241, LOC126610360, LOC126619404, LOC126620013, LOC126623032.
18. trans-Oct-2-enoyl-CoA <=> (S)-3-Hydroxyoctanoyl-CoA. (S)-3-Hydroxyoctanoyl-CoA <=> trans-Oct-2-enoyl-CoA + H2O (R04746, EC 4.2.1.17). Catalysed by enoyl-CoA hydratase: ECHIA; enoyl-CoA hydratase/3-hydroxyacyl-CoA dehydrogenase: 126594144, MFP2.
19. (S)-3-Hydroxyoctanoyl-CoA <=> 3-Oxooctanoyl-CoA. (S)-3-Hydroxyoctanoyl-CoA + NAD+ <=> 3-Oxooctanoyl-CoA + NADH + H+ (R04745, EC 1.1.1.211, 1.1.1.35). Catalysed by enoyl-CoA hydratase/3-hydroxyacyl-CoA dehydrogenase: 126594144, MFP2.
20. 3-Oxooctanoyl-CoA <=> Hexanoyl-CoA + Acetyl-CoA. Reaction R04747. No gene is listed for this step.
21. Hexanoyl-CoA <=> trans-Hex-2-enoyl-CoA. Hexanoyl-CoA + FAD <=> trans-Hex-2-enoyl-CoA + FADH2 (R04751, EC 1.3.3.6). Catalysed by acyl-CoA oxidase: LOC126597486, LOC126604241, LOC126610360, LOC126619404, LOC126620013, LOC126623032.
22. trans-Hex-2-enoyl-CoA <=> (S)-Hydroxyhexanoyl-CoA. (S)-Hydroxyhexanoyl-CoA <=> trans-Hex-2-enoyl-CoA + H2O (R04749, EC 4.2.1.17). Catalysed by enoyl-CoA hydratase: ECHIA; enoyl-CoA hydratase/3-hydroxyacyl-CoA dehydrogenase: 126594144, MFP2.
23. (S)-Hydroxyhexanoyl-CoA <=> 3-Oxohexanoyl-CoA. (S)-Hydroxyhexanoyl-CoA + NAD+ <=> 3-Oxohexanoyl-CoA + NADH + H+ (R04748, EC 1.1.1.211, 1.1.1.35). Catalysed by enoyl-CoA hydratase/3-hydroxyacyl-CoA dehydrogenase: 126594144, MFP2.
24. 3-Oxohexanoyl-CoA <=> Butanoyl-CoA + Acetyl-CoA. Acetyl-CoA + Butanoyl-CoA <=> CoA + 3-Oxohexanoyl-CoA (R01177, EC 2.3.1.9). Catalysed by acetyl-CoA C-acetyltransferase: 126586120, 126610892, 126634327.
25. Butanoyl-CoA <=> Crotonoyl-CoA. Butanoyl-CoA + FAD <=> FADH2 + Crotonoyl-CoA (R01175, EC 1.3.3.6). Catalysed by acyl-CoA oxidase: LOC126597486, LOC126604241, LOC126610360, LOC126619404, LOC126620013, LOC126623032.
26. Crotonoyl-CoA <=> (S)-3-Hydroxybutanoyl-CoA. (S)-3-Hydroxybutanoyl-CoA <=> Crotonoyl-CoA + H2O (R03026, EC 4.2.1.17). Catalysed by enoyl-CoA hydratase: ECHIA; enoyl-CoA hydratase/3-hydroxyacyl-CoA dehydrogenase: 126594144, MFP2.
27. (S)-3-Hydroxybutanoyl-CoA <=> Acetoacetyl-CoA. (S)-3-Hydroxybutanoyl-CoA + NAD+ <=> Acetoacetyl-CoA + NADH + H+ (R01975, EC 1.1.1.35). Catalysed by enoyl-CoA hydratase/3-hydroxyacyl-CoA dehydrogenase: 126594144, MFP2.
28. Acetoacetyl-CoA <=> Acetyl-CoA. 2 Acetyl-CoA <=> CoA + Acetoacetyl-CoA (R00238, EC 2.3.1.9). Catalysed by acetyl-CoA C-acetyltransferase: 126586120, 126610892, 126634327.

[Reaction sequence 2 (genes listed for only part of it)]
1. Acetyl-[acyl-carrier protein] + Malonyl-[acyl-carrier protein] <=> Acetoacetyl-[acp]. Acetyl-[acyl-carrier protein] + Malonyl-[acyl-carrier protein] <=> Acetoacetyl-[acp] + CO2 + Acyl-carrier protein (R04355, EC 2.3.1.179). Catalysed by 3-oxoacyl-[acyl-carrier-protein] synthase II: LOC126581843 (126581843), LOC126583257 (126583257), LOC126585559 (126585559), LOC126600575 (126600575), LOC126601952 (126601952), LOC126607628 (126607628), LOC126623664 (126623664), LOC126624998 (126624998).
2. Acetoacetyl-[acp] <=> (3R)-3-Hydroxybutanoyl-[acyl-carrier protein]. Reaction R04533. No gene is listed for this step.
3. (3R)-3-Hydroxybutanoyl-[acyl-carrier protein] <=> But-2-enoyl-[acyl-carrier protein]. (3R)-3-Hydroxybutanoyl-[acyl-carrier protein] <=> But-2-enoyl-[acyl-carrier protein] + H2O (R04428, EC 4.2.1.59). Catalysed by 3-hydroxyacyl-[acyl-carrier-protein] dehydratase: 126604249.
4. But-2-enoyl-[acyl-carrier protein] <=> Butyryl-[acp]. Butyryl-[acp] + NADP+ <=> But-2-enoyl-[acyl-carrier protein] + NADPH + H+ (R04430, EC 1.3.1.-). Catalysed by mitochondrial enoyl-[acyl-carrier protein] reductase / trans-2-enoyl-CoA reductase: LOC126616690 (126616690).
5. Butyryl-[acp] + Malonyl-[acyl-carrier protein] <=> 3-Oxohexanoyl-[acp]. Butyryl-[acp] + Malonyl-[acyl-carrier protein] <=> 3-Oxohexanoyl-[acp] + CO2 + Acyl-carrier protein (R04952, EC 2.3.1.179). Catalysed by 3-oxoacyl-[acyl-carrier-protein] synthase II: LOC126581843, LOC126583257, LOC126585559, LOC126600575, LOC126601952, LOC126607628, LOC126623664, LOC126624998.
6. 3-Oxohexanoyl-[acp] <=> (3R)-3-Hydroxyhexanoyl-[acyl-carrier protein]. Reaction R04953. No gene is listed for this step.
7. (3R)-3-Hydroxyhexanoyl-[acyl-carrier protein] <=> trans-Hex-2-enoyl-[acp]. (3R)-3-Hydroxyhexanoyl-[acyl-carrier protein] <=> trans-Hex-2-enoyl-[acp] + H2O (R04954, EC 4.2.1.59). Catalysed by 3-hydroxyacyl-[acyl-carrier-protein] dehydratase: 126604249.
8. trans-Hex-2-enoyl-[acp] <=> Hexanoyl-[acp]. Hexanoyl-[acp] + NADP+ <=> trans-Hex-2-enoyl-[acp] + NADPH + H+ (R04956, EC 1.3.1.-). Catalysed by mitochondrial enoyl-[acyl-carrier protein] reductase / trans-2-enoyl-CoA reductase: LOC126616690.
9. Hexanoyl-[acp] + Malonyl-[acyl-carrier protein] <=> 3-Oxooctanoyl-[acp]. Hexanoyl-[acp] + Malonyl-[acyl-carrier protein] <=> 3-Oxooctanoyl-[acp] + CO2 + Acyl-carrier protein (R04957, EC 2.3.1.179). Catalysed by 3-oxoacyl-[acyl-carrier-protein] synthase II: LOC126581843, LOC126583257, LOC126585559, LOC126600575, LOC126601952, LOC126607628, LOC126623664, LOC126624998.
10. 3-Oxooctanoyl-[acp] <=> (3R)-3-Hydroxyoctanoyl-[acyl-carrier protein]. Reaction R04536. No gene is listed for this step.
11. (3R)-3-Hydroxyoctanoyl-[acyl-carrier protein] <=> trans-Oct-2-enoyl-[acp]. (3R)-3-Hydroxyoctanoyl-[acyl-carrier protein] <=> trans-Oct-2-enoyl-[acp] + H2O (R04537, EC 4.2.1.59). Catalysed by 3-hydroxyacyl-[acyl-carrier-protein] dehydratase: 126604249.
12. trans-Oct-2-enoyl-[acp] <=> Octanoyl-[acp]. Octanoyl-[acp] + NADP+ <=> trans-Oct-2-enoyl-[acp] + NADPH + H+ (R04959, EC 1.3.1.-). Catalysed by mitochondrial enoyl-[acyl-carrier protein] reductase / trans-2-enoyl-CoA reductase: LOC126616690.
13. Octanoyl-[acp] + Malonyl-[acyl-carrier protein] <=> 3-Oxodecanoyl-[acp]. Octanoyl-[acp] + Malonyl-[acyl-carrier protein] <=> 3-Oxodecanoyl-[acp] + CO2 + Acyl-carrier protein (R04960, EC 2.3.1.179). Catalysed by 3-oxoacyl-[acyl-carrier-protein] synthase II: LOC126581843, LOC126583257, LOC126585559, LOC126600575, LOC126601952, LOC126607628, LOC126623664, LOC126624998.
14. 3-Oxodecanoyl-[acp] <=> (3R)-3-Hydroxydecanoyl-[acyl-carrier protein]. Reaction R04534. No gene is listed for this step.
15. (3R)-3-Hydroxydecanoyl-[acyl-carrier protein] <=> trans-Dec-2-enoyl-[acp]. (3R)-3-Hydroxydecanoyl-[acyl-carrier protein] <=> trans-Dec-2-enoyl-[acp] + H2O (R04535, EC 4.2.1.59). Catalysed by 3-hydroxyacyl-[acyl-carrier-protein] dehydratase: 126604249.
16. trans-Dec-2-enoyl-[acp] <=> Decanoyl-[acp]. Decanoyl-[acp] + NADP+ <=> trans-Dec-2-enoyl-[acp] + NADPH + H+ (R04962, EC 1.3.1.-). Catalysed by mitochondrial enoyl-[acyl-carrier protein] reductase / trans-2-enoyl-CoA reductase: LOC126616690.
17. Decanoyl-[acp] + Malonyl-[acyl-carrier protein] <=> 3-Oxododecanoyl-[acp]. Decanoyl-[acp] + Malonyl-[acyl-carrier protein] <=> 3-Oxododecanoyl-[acp] + CO2 + Acyl-carrier protein (R04963, EC 2.3.1.179). Catalysed by 3-oxoacyl-[acyl-carrier-protein] synthase II: LOC126581843, LOC126583257, LOC126585559, LOC126600575, LOC126601952, LOC126607628, LOC126623664, LOC126624998.
18. 3-Oxododecanoyl-[acp] <=> (3R)-3-Hydroxydodecanoyl-[acyl-carrier protein]. Reaction R04964. No gene is listed for this step.
19. (3R)-3-Hydroxydodecanoyl-[acyl-carrier protein] <=> trans-Dodec-2-enoyl-[acp]. (3R)-3-Hydroxydodecanoyl-[acyl-carrier protein] <=> trans-Dodec-2-enoyl-[acp] + H2O (R04965, EC 4.2.1.59). Catalysed by 3-hydroxyacyl-[acyl-carrier-protein] dehydratase: 126604249.
20. trans-Dodec-2-enoyl-[acp] <=> Dodecanoyl-[acyl-carrier protein]. Dodecanoyl-[acyl-carrier protein] + NADP+ <=> trans-Dodec-2-enoyl-[acp] + NADPH + H+ (R04725, EC 1.3.1.-). Catalysed by mitochondrial enoyl-[acyl-carrier protein] reductase / trans-2-enoyl-CoA reductase: LOC126616690.
21. Dodecanoyl-[acyl-carrier protein] + Malonyl-[acyl-carrier protein] <=> 3-Oxotetradecanoyl-[acp]. Dodecanoyl-[acyl-carrier protein] + Malonyl-[acyl-carrier protein] <=> 3-Oxotetradecanoyl-[acp] + CO2 + Acyl-carrier protein (R04726, EC 2.3.1.179). Catalysed by 3-oxoacyl-[acyl-carrier-protein] synthase II: LOC126581843, LOC126583257, LOC126585559, LOC126600575, LOC126601952, LOC126607628, LOC126623664, LOC126624998.
22. 3-Oxotetradecanoyl-[acp] <=> (3R)-3-Hydroxytetradecanoyl-[acyl-carrier protein]. Reaction R04566. No gene is listed for this step.
23. (3R)-3-Hydroxytetradecanoyl-[acyl-carrier protein] <=> trans-Tetradec-2-enoyl-[acp]. (3R)-3-Hydroxytetradecanoyl-[acyl-carrier protein] <=> trans-Tetradec-2-enoyl-[acp] + H2O (R04568, EC 4.2.1.59). Catalysed by 3-hydroxyacyl-[acyl-carrier-protein] dehydratase: 126604249.
24. trans-Tetradec-2-enoyl-[acp] <=> Tetradecanoyl-[acp]. Tetradecanoyl-[acp] + NADP+ <=> trans-Tetradec-2-enoyl-[acp] + NADPH + H+ (R04967, EC 1.3.1.-). Catalysed by mitochondrial enoyl-[acyl-carrier protein] reductase / trans-2-enoyl-CoA reductase: LOC126616690.
25. Tetradecanoyl-[acp] + Malonyl-[acyl-carrier protein] <=> 3-Oxohexadecanoyl-[acp]. Tetradecanoyl-[acp] + Malonyl-[acyl-carrier protein] <=> 3-Oxohexadecanoyl-[acp] + CO2 + Acyl-carrier protein (R04968, EC 2.3.1.179). Catalysed by 3-oxoacyl-[acyl-carrier-protein] synthase II: LOC126581843, LOC126583257, LOC126585559, LOC126600575, LOC126601952, LOC126607628, LOC126623664, LOC126624998.
26. 3-Oxohexadecanoyl-[acp] <=> (3R)-3-Hydroxypalmitoyl-[acyl-carrier protein]. Reaction R04543. No gene is listed for this step.
27. (3R)-3-Hydroxypalmitoyl-[acyl-carrier protein] <=> trans-Hexadec-2-enoyl-[acp]. (3R)-3-Hydroxypalmitoyl-[acyl-carrier protein] <=> trans-Hexadec-2-enoyl-[acp] + H2O (R04544, EC 4.2.1.59). Catalysed by 3-hydroxyacyl-[acyl-carrier-protein] dehydratase: 126604249.
28. trans-Hexadec-2-enoyl-[acp] <=> Hexadecanoyl-[acp]. Hexadecanoyl-[acp] + NADP+ <=> trans-Hexadec-2-enoyl-[acp] + NADPH + H+ (R04970, EC 1.3.1.-). Catalysed by mitochondrial enoyl-[acyl-carrier protein] reductase / trans-2-enoyl-CoA reductase: LOC126616690.

[Reaction sequence 3 (genes listed for only part of it)]
1. (S)-2,3-Epoxysqualene <=> Cycloartenol (R03200, EC 5.4.99.8). Catalysed by cycloartenol synthase: 126582883, 126595146, 126607763, 126608311.
2. Cycloartenol <=> 24-Methylidenecycloartanol. Cycloartenol + S-Adenosyl-L-methionine <=> 24-Methylidenecycloartanol + S-Adenosyl-L-homocysteine (R07481, EC 2.1.1.41). Catalysed by sterol 24-C-methyltransferase: 126613669, 126628384.
3. 24-Methylidenecycloartanol <=> 3beta-Hydroxy-4beta,14alpha-dimethyl-9beta,19-cyclo-5alpha-ergost-24(24(1))-en-4alpha-carboxylate. 24-Methylidenecycloartanol + 6 Ferrocytochrome b5 + 3 Oxygen + 6 H+ <=> 3beta-Hydroxy-4beta,14alpha-dimethyl-9beta,19-cyclo-5alpha-ergost-24(24(1))-en-4alpha-carboxylate + 6 Ferricytochrome b5 + 4 H2O (R12377, EC 1.14.18.10). Catalysed by plant 4,4-dimethylsterol C-4alpha-methyl-monooxygenase: 126620118, 126628621.
4. 3beta-Hydroxy-4beta,14alpha-dimethyl-9beta,19-cyclo-5alpha-ergost-24(24(1))-en-4alpha-carboxylate <=> Cycloeucalenone. 3beta-Hydroxy-4beta,14alpha-dimethyl-9beta,19-cyclo-5alpha-ergost-24(24(1))-en-4alpha-carboxylate + NAD+ <=> Cycloeucalenone + NADH + CO2 + H+ (R12371, EC 1.1.1.418). Catalysed by plant 3beta-hydroxysteroid-4alpha-carboxylate 3-dehydrogenase: 126602484, 126619329, 126631752.
5. Cycloeucalenone <=> Cycloeucalenol. Reaction R12399. No gene is listed for this step.
6. Cycloeucalenol <=> Obtusifoliol (R03775, EC 5.5.1.9). Catalysed by cycloeucalenol cycloisomerase: 126599463, 126627368.
7. Obtusifoliol <=> 4alpha-Methyl-5alpha-ergosta-8,14,24(28)-trien-3beta-ol. Obtusifoliol + 3 [Reduced NADPH---hemoprotein reductase] + 3 Oxygen <=> 4alpha-Methyl-5alpha-ergosta-8,14,24(28)-trien-3beta-ol + Formate + 3 [Oxidized NADPH---hemoprotein reductase] + 4 H2O (R05731, EC 1.14.14.154). Catalysed by sterol 14alpha-demethylase: 126596405, 126607434.
8. 4alpha-Methyl-5alpha-ergosta-8,14,24(28)-trien-3beta-ol <=> 4alpha-Methylfecosterol. 4alpha-Methyl-5alpha-ergosta-8,14,24(28)-trien-3beta-ol + NADPH + H+ <=> 4alpha-Methylfecosterol + NADP+ (R07483, EC 1.3.1.70). Catalysed by Delta14-sterol reductase: 126593502, 126600161.
9. 4alpha-Methylfecosterol <=> 24-Methylenelophenol (R07484, EC 5.3.3.5). Catalysed by cholestenol Delta-isomerase: 126596058, 126609078.
10. 24-Methylenelophenol <=> 24-Ethylidenelophenol. S-Adenosyl-L-methionine + 24-Methylenelophenol <=> S-Adenosyl-L-homocysteine + 24-Ethylidenelophenol (R05776, EC 2.1.1.143). Catalysed by 24-methylenesterol C-methyltransferase: 126603969, 126632453.
11. 24-Ethylidenelophenol <=> 4alpha-Carboxy-stigmasta-7,24(24(1))-dien-3beta-ol. 24-Ethylidenelophenol + 6 Ferrocytochrome b5 + 3 Oxygen + 6 H+ <=> 4alpha-Carboxy-stigmasta-7,24(24(1))-dien-3beta-ol + 6 Ferricytochrome b5 + 4 H2O (R12379, EC 1.14.18.11). Catalysed by plant 4alpha-monomethylsterol monooxygenase: 126591318, 126616813.
12. 4alpha-Carboxy-stigmasta-7,24(24(1))-dien-3beta-ol <=> Avenastenone. 4alpha-Carboxy-stigmasta-7,24(24(1))-dien-3beta-ol + NAD+ <=> Avenastenone + NADH + CO2 + H+ (R12376, EC 1.1.1.418). Catalysed by plant 3beta-hydroxysteroid-4alpha-carboxylate 3-dehydrogenase: 126602484, 126619329, 126631752.
13. Avenastenone <=> Delta7-Avenasterol. Reaction R12401. No gene is listed for this step.
14. Delta7-Avenasterol <=> 5-Dehydroavenasterol. Delta7-Avenasterol + 2 Ferrocytochrome b5 + Oxygen + 2 H+ <=> 5-Dehydroavenasterol + 2 Ferricytochrome b5 + 2 H2O (R07486, EC 1.14.19.20). Catalysed by Delta7-sterol 5-desaturase: 126582199, 126612619.
15. 5-Dehydroavenasterol <=> Isofucosterol (R07487, EC 1.3.1.21). Catalysed by 7-dehydrocholesterol reductase: 126612363, 126634227.
16. Isofucosterol <=> beta-Sitosterol. Isofucosterol + NADPH + H+ <=> beta-Sitosterol + NADP+ (R07488, EC 1.3.1.-). Catalysed by Delta24-sterol reductase: 126595761, 126607710.
17. From the product of step 9: 24-Methylenelophenol <=> 3beta-Hydroxyergosta-7,24(24(1))-dien-4alpha-carboxylate. 24-Methylenelophenol + 6 Ferrocytochrome b5 + 3 Oxygen + 6 H+ <=> 3beta-Hydroxyergosta-7,24(24(1))-dien-4alpha-carboxylate + 6 Ferricytochrome b5 + 4 H2O (R12378, EC 1.14.18.11). Catalysed by plant 4alpha-monomethylsterol monooxygenase: 126591318, 126616813.
18. 3beta-Hydroxyergosta-7,24(24(1))-dien-4alpha-carboxylate <=> Episterone. 3beta-Hydroxyergosta-7,24(24(1))-dien-4alpha-carboxylate + NAD+ <=> Episterone + NADH + CO2 + H+ (R12375, EC 1.1.1.418). Catalysed by plant 3beta-hydroxysteroid-4alpha-carboxylate 3-dehydrogenase: 126602484, 126619329, 126631752.
19. Episterone <=> Episterol. Reaction R12400. No gene is listed for this step.
20. Episterol <=> 5-Dehydroepisterol. Episterol + 2 Ferrocytochrome b5 + Oxygen + 2 H+ <=> 5-Dehydroepisterol + 2 Ferricytochrome b5 + 2 H2O (R07491, EC 1.14.19.20). Catalysed by Delta7-sterol 5-desaturase: 126582199, 126612619.
21. 5-Dehydroepisterol <=> 24-Methylenecholesterol (R07492, EC 1.3.1.21). Catalysed by 7-dehydrocholesterol reductase: 126612363, 126634227.
22. 24-Methylenecholesterol <=> Campesterol. 24-Methylenecholesterol + NADPH + H+ <=> Campesterol + NADP+ (R07493, EC 1.3.1.-). Catalysed by Delta24-sterol reductase: 126595761, 126607710.

[Reaction sequence 4]
1. Dolichyl phosphate <=> N-Acetyl-D-glucosaminyldiphosphodolichol. UDP-N-acetyl-alpha-D-glucosamine + Dolichyl phosphate <=> UMP + N-Acetyl-D-glucosaminyldiphosphodolichol (R05969, EC 2.7.8.15). Catalysed by UDP-N-acetylglucosamine--dolichyl-phosphate N-acetylglucosaminephosphotransferase: 126593818, 126600605.
2. N-Acetyl-D-glucosaminyldiphosphodolichol <=> N,N'-Chitobiosyldiphosphodolichol. UDP-N-acetyl-D-glucosamine + N-Acetyl-D-glucosaminyldiphosphodolichol <=> UDP + N,N'-Chitobiosyldiphosphodolichol (R05970, EC 2.4.1.141). Catalysed by beta-1,4-N-acetylglucosaminyltransferase: 126619064; beta-1,4-N-acetylglucosaminyltransferase: 126585576, 126623621.
3. N,N'-Chitobiosyldiphosphodolichol <=> (GlcNAc)2 (Man)1 (PP-Dol)1. GDP-D-mannose + N,N'-Chitobiosyldiphosphodolichol <=> GDP + G00003 (R05972, EC 2.4.1.142). Catalysed by beta-1,4-mannosyltransferase: 126585508, 126624141.
4. (GlcNAc)2 (Man)1 (PP-Dol)1 <=> (GlcNAc)2 (Man)2 (PP-Dol)1. GDP-D-mannose + G00003 <=> GDP + G00004 (R05973, EC 2.4.1.132). Catalysed by alpha-1,3/alpha-1,6-mannosyltransferase: LOC126589953 (126589953).
5. (GlcNAc)2 (Man)2 (PP-Dol)1 <=> (GlcNAc)2 (Man)3 (PP-Dol)1. GDP-D-mannose + G00004 <=> GDP + G00005 (R06238, EC 2.4.1.257). Catalysed by alpha-1,3/alpha-1,6-mannosyltransferase: LOC126589953.
6. (GlcNAc)2 (Man)3 (PP-Dol)1 <=> (GlcNAc)2 (Man)4 (PP-Dol)1. G00005 + GDP-D-mannose <=> G10526 + GDP (R06127, EC 2.4.1.131). Catalysed by alpha-1,2-mannosyltransferase: 126630415, 126633710.
7. (GlcNAc)2 (Man)4 (PP-Dol)1 <=> (GlcNAc)2 (Man)5 (PP-Dol)1. G10526 + GDP-D-mannose <=> G00006 + GDP (R06128, EC 2.4.1.131). Catalysed by alpha-1,2-mannosyltransferase: 126630415, 126633710.
8. (GlcNAc)2 (Man)5 (PP-Dol)1 <=> (GlcNAc)2 (Man)6 (PP-Dol)1. Dolichyl phosphate D-mannose + G00006 <=> Dolichyl phosphate + G10595 (R06258, EC 2.4.1.258). Catalysed by alpha-1,3-mannosyltransferase: 126589764, 126614327.
9. (GlcNAc)2 (Man)6 (PP-Dol)1 <=> (GlcNAc)2 (Man)7 (PP-Dol)1. Dolichyl phosphate D-mannose + G10595 <=> Dolichyl phosphate + G10596 (R06259, EC 2.4.1.259). Catalysed by alpha-1,2-mannosyltransferase: 126589925, 126615855.
10. (GlcNAc)2 (Man)7 (PP-Dol)1 <=> (GlcNAc)2 (Man)8 (PP-Dol)1. Dolichyl phosphate D-mannose + G10596 <=> Dolichyl phosphate + G10597 (R06260, EC 2.4.1.260). Catalysed by alpha-1,6-mannosyltransferase: ALG12 (126630549).
11. (GlcNAc)2 (Man)8 (PP-Dol)1 <=> (GlcNAc)2 (Man)9 (PP-Dol)1. Dolichyl phosphate D-mannose + G10597 <=> Dolichyl phosphate + G00007 (R06261, EC 2.4.1.261). Catalysed by alpha-1,2-mannosyltransferase: 126589925, 126615855.
12. From the substrate of step 1: Dolichyl phosphate <=> Dolichyl beta-D-glucosyl phosphate. UDP-glucose + Dolichyl phosphate <=> UDP + Dolichyl beta-D-glucosyl phosphate (R01005, EC 2.4.1.117). Catalysed by dolichyl-phosphate beta-glucosyltransferase: 126619448, 126630514.
13. Dolichyl beta-D-glucosyl phosphate + (GlcNAc)2 (Man)9 (PP-Dol)1 <=> (Glc)1 (GlcNAc)2 (Man)9 (PP-Dol)1. Dolichyl D-glucosyl phosphate + G00007 <=> Dolichyl phosphate + G10598 (R06262, EC 2.4.1.267). Catalysed by alpha-1,3-glucosyltransferase: 126603360, 126631504.
14. (Glc)1 (GlcNAc)2 (Man)9 (PP-Dol)1 <=> (Glc)2 (GlcNAc)2 (Man)9 (PP-Dol)1. Dolichyl D-glucosyl phosphate + G10598 <=> Dolichyl phosphate + G10599 (R06263, EC 2.4.1.265). Catalysed by alpha-1,3-glucosyltransferase: 126613743.
15. (Glc)2 (GlcNAc)2 (Man)9 (PP-Dol)1 <=> (Glc)3 (GlcNAc)2 (Man)9 (PP-Dol)1. Dolichyl D-glucosyl phosphate + G10599 <=> Dolichyl phosphate + G00008 (R06264, EC 2.4.1.256). Catalysed by alpha-1,2-glucosyltransferase: 126593576, 126620252.

[Reaction sequence 5 (genes listed for only part of it)]
1. (9Z,12Z,15Z)-Octadecatrienoic acid <=> 13(S)-HPOT. (9Z,12Z,15Z)-Octadecatrienoic acid + Oxygen <=> 13(S)-HPOT (R07869, EC 1.13.11.12). Catalysed by lipoxygenase: 126616134.
2. 13(S)-HPOT <=> (9Z,15Z)-(13S)-12,13-Epoxyoctadeca-9,11,15-trienoic acid. 13(S)-HPOT <=> (9Z,15Z)-(13S)-12,13-Epoxyoctadeca-9,11,15-trienoic acid + H2O (R07863, EC 4.2.1.92). Catalysed by hydroperoxide dehydratase: 126587764, 126602350, 126632387.
3. (9Z,15Z)-(13S)-12,13-Epoxyoctadeca-9,11,15-trienoic acid <=> (9S,13S,15Z)-12-Oxophyto-10,15-dienoate (R03402, EC 5.3.99.6). Catalysed by allene oxide cyclase: 126620093.
4. (9S,13S,15Z)-12-Oxophyto-10,15-dienoate <=> (9S,13S,15Z)-12-Oxo-10,11-dihydrophyto-15-enoate. (9S,13S,15Z)-12-Oxo-10,11-dihydrophyto-15-enoate + NADP+ <=> (9S,13S,15Z)-12-Oxophyto-10,15-dienoate + NADPH + H+ (R03401, EC 1.3.1.42). Catalysed by 12-oxophytodienoic acid reductase: 126593965, 126606713.
5. (9S,13S,15Z)-12-Oxo-10,11-dihydrophyto-15-enoate <=> OPC8-CoA. ATP + (9S,13S,15Z)-12-Oxo-10,11-dihydrophyto-15-enoate + CoA <=> AMP + Diphosphate + OPC8-CoA (R07887, EC 6.2.1.-). Catalysed by OPC-8:0 CoA ligase 1: 126633022.
6. OPC8-CoA <=> trans-2-Enoyl-OPC8-CoA. OPC8-CoA + FAD <=> trans-2-Enoyl-OPC8-CoA + FADH2 (R07888, EC 1.3.3.6). Catalysed by acyl-CoA oxidase: LOC126597486, LOC126604241, LOC126610360, LOC126619404, LOC126620013, LOC126623032.
7. trans-2-Enoyl-OPC8-CoA => 3-Oxo-OPC8-CoA. 3-Hydroxy-OPC8-CoA <=> trans-2-Enoyl-OPC8-CoA + H2O (R07889, EC 4.2.1.17). Catalysed by enoyl-CoA hydratase/3-hydroxyacyl-CoA dehydrogenase: 126594144, MFP2. Alternatively: 3-Hydroxy-OPC8-CoA + NAD+ <=> 3-Oxo-OPC8-CoA + NADH + H+ (R07890, EC 1.1.1.211, 1.1.1.35). Catalysed by enoyl-CoA hydratase/3-hydroxyacyl-CoA dehydrogenase: 126594144, MFP2.
8. 3-Oxo-OPC8-CoA <=> OPC6-CoA. Reaction R07891. No gene is listed for this step.
9. OPC6-CoA <=> trans-2-Enoyl-OPC6-CoA. OPC6-CoA + FAD <=> trans-2-Enoyl-OPC6-CoA + FADH2 (R07892, EC 1.3.3.6). Catalysed by acyl-CoA oxidase: LOC126597486, LOC126604241, LOC126610360, LOC126619404, LOC126620013, LOC126623032.
10. trans-2-Enoyl-OPC6-CoA => 3-Oxo-OPC6-CoA. 3-Hydroxy-OPC6-CoA <=> trans-2-Enoyl-OPC6-CoA + H2O (R07893, EC 4.2.1.17). Catalysed by enoyl-CoA hydratase/3-hydroxyacyl-CoA dehydrogenase: 126594144, MFP2. Alternatively: 3-Hydroxy-OPC6-CoA + NAD+ <=> 3-Oxo-OPC6-CoA + NADH + H+ (R07894, EC 1.1.1.211, 1.1.1.35). Catalysed by enoyl-CoA hydratase/3-hydroxyacyl-CoA dehydrogenase: 126594144, MFP2.
11. 3-Oxo-OPC6-CoA <=> OPC4-CoA. Reaction R07895. No gene is listed for this step.
12. OPC4-CoA <=> trans-2-Enoyl-OPC4-CoA. OPC4-CoA + FAD <=> trans-2-Enoyl-OPC4-CoA + FADH2 (R07896, EC 1.3.3.6). Catalysed by acyl-CoA oxidase: LOC126597486, LOC126604241, LOC126610360, LOC126619404, LOC126620013, LOC126623032.
13. trans-2-Enoyl-OPC4-CoA => 3-Oxo-OPC4-CoA. 3-Hydroxy-OPC4-CoA <=> trans-2-Enoyl-OPC4-CoA + H2O (R07897, EC 4.2.1.17). Catalysed by enoyl-CoA hydratase/3-hydroxyacyl-CoA dehydrogenase: 126594144, MFP2. Alternatively: 3-Hydroxy-OPC4-CoA + NAD+ <=> 3-Oxo-OPC4-CoA + NADH + H+ (R07898, EC 1.1.1.211, 1.1.1.35). Catalysed by enoyl-CoA hydratase/3-hydroxyacyl-CoA dehydrogenase: 126594144, MFP2.
14. 3-Oxo-OPC4-CoA <=> (+)-7-Isojasmonic acid CoA. Reaction R07899. No gene is listed for this step.
15. (+)-7-Isojasmonic acid CoA <=> (+)-7-Isojasmonic acid. Reaction R07902. No gene is listed for this step.

[Reaction sequence 6 (genes listed for only part of it)]
1. L-Phenylalanine <=> trans-Cinnamate. L-Phenylalanine <=> trans-Cinnamate + Ammonia (R00697, EC 4.3.1.24). Catalysed by phenylalanine ammonia-lyase: LOC126593024 (126593024), LOC126617791 (126617791), LOC126619686 (126619686), LOC126628842 (126628842).
2. trans-Cinnamate <=> 4-Coumarate. trans-Cinnamate + [Reduced NADPH---hemoprotein reductase] + Oxygen <=> 4-Coumarate + [Oxidized NADPH---hemoprotein reductase] + H2O (R02253, EC 1.14.14.91). Catalysed by trans-cinnamate 4-monooxygenase: C4H (126589351), LOC126614664 (126614664), LOC126614665 (126614665), LOC126614666 (126614666), LOC126614668 (126614668).
3. New starting compound: L-Tyrosine <=> 4-Coumarate. Reaction R00737. No gene is listed for this step.
4. 4-Coumarate <=> p-Coumaroyl-CoA. ATP + 4-Coumarate + CoA <=> AMP + Diphosphate + p-Coumaroyl-CoA (R01616, EC 6.2.1.12). Catalysed by 4-coumarate--CoA ligase: 126589549, 126596367, 126596716, ACOS5 (126597086), 126599487, 126599488, 126600049, 126609031, 126611212, 126616581, 126625355, 126625942, 126628593.
5. p-Coumaroyl-CoA <=> 4-Hydroxycinnamyl aldehyde. 4-Hydroxycinnamyl aldehyde + CoA + NADP+ <=> p-Coumaroyl-CoA + NADPH + H+ (R01615, EC 1.2.1.44). Catalysed by cinnamoyl-CoA reductase: 126583119, 126611213.
6. 4-Hydroxycinnamyl aldehyde <=> 4-Coumaryl alcohol. 4-Hydroxycinnamyl aldehyde + NADPH + H+ <=> 4-Coumaryl alcohol + NADP+ (R07437, EC 1.1.1.195). Catalysed by cinnamyl-alcohol dehydrogenase: 126584608, 126585680, 126600595, 126601235, 126602146, 126605660, 126610012, 126612471, 126612472, 126623362, 126629303, 126632221; cinnamyl-alcohol dehydrogenase: 126585155, 126587640, 126620715, 126624268, 126624292.
7. From the product of step 4: p-Coumaroyl-CoA <=> 4-Coumaroylshikimate. p-Coumaroyl-CoA + Shikimate <=> CoA + 4-Coumaroylshikimate (R02416, EC 2.3.1.133). Catalysed by shikimate O-hydroxycinnamoyltransferase: 126583069, 126585268, 126585269, 126587242, 126595200, 126595499, 126596354, 126596718, 126596720, 126597764, 126606568, 126606570, 126606571, SHT (126608600), 126609976, 126609977, 126618503, GLC (126619181).
8. 4-Coumaroylshikimate <=> 5-O-Caffeoylshikimic acid. 4-Coumaroylshikimate + [Reduced NADPH---hemoprotein reductase] + Oxygen <=> 5-O-Caffeoylshikimic acid + [Oxidized NADPH---hemoprotein reductase] + H2O (R06582, EC 1.14.14.96). Catalysed by 5-O-(4-coumaroyl)-D-quinate 3'-monooxygenase: 126599158, 126603427, 126605902, 126631773, 126631775.

Name of this pathway: Metabolic pathways - Malus sylvestris (European crab apple)
KEGG pathway msyl01100
Class: Pathway map
